GintestinalisAssemblageEP15 (maureencarey/paradigm): Exchange and demand reactions
Organism: an organism or community that the file does not name
185 reactions.

Boundary reactions, cytosol, both ways: lipid.

Boundary reactions, extracellular space, both ways: N-Acetyl-D-mannosamine; L-Asparagine; L-Aspartate; CO2; Coprogen; Copper; L-Cysteine; Dodecanoate (n-C12:0); Phosphoethanolamine KDO(2)-lipid (A); Iron (Fe3+); Fe(III)dicitrate; Ferrichrome; D-Glucosamine; Glycerol 3-phosphate; Hydrogen peroxide; Myo-Inositol; Isethionic acid; Potassium; Maltotriose; Sodium; (O16 antigen)x4 core oligosaccharide lipid A; Protoheme C34H30FeN4O4; Putrescine; D-Sorbitol; Taurine C2H7NO3S; L-Threonine; Tetradecanoate (n-C14:0); Zinc; N-Acetyl-D-glucosamine; N-Acetylmuramate; Acetate; H+; Aerobactin; N,N'-diacetylchitobiose; Citrate; Cold adapted KDO(2)-lipid (A); Core oligosaccharide lipid A diphosphate; L-Carnitine; Fe(III)hydroxamate; Enterochelin; Reduced glutathione; L-Isoleucine; L-Lysine; Magnesium; D-Mannitol; Manganese; Molybdate; Nitrate; Octadecenoate (n-C18:1); Ornithine; Phosphate; Sulfate; Trehalose; KDO(2)-lipid IV(A); H2O; Ergosterol; Hexadecanoate (n-C16:0); Hexadecenoate (n-C16:1); Octadecanoate (n-C18:0); Maltose; O2; L-Proline; Sulfite; Zymosterol; D-Fructose; D-Glucose; Ammonium; Sucrose; 3 Nitrotyramine; Spermidine; Choline sulfate; Bicarbonate; Thiosulfate; Calcium; L-Arginine; D-Galactose; D-Methionine; Fe2+; Taurocholic acid; L-Alanine; L-Glutamine; Glycine betaine; L-Leucine; D-Mannose; L-Valine; Nickel; Pullulan (n=1200 repeat units, alpha-1,4 and alph-1,6 bounds); Phosphatidylethanolamine (18:0/18:2(9Z,12Z)); Phosphatidylethanolamine (18:1(11Z)/18:2(9Z,12Z)); Phosphatidylethanolamine (18:1(11Z)/18:3(5Z,9Z,12Z)); Phosphatidylethanolamine (18:1(9Z)/18:1(9Z)); Phosphatidylethanolamine (18:1(9Z)/18:4(5Z,9Z,12Z,15Z)); Phosphatidylglycerophosphate (1-(11Z)-octadecenoyl,2-hexadecanoyl, 18:1(11Z)/16:0); R Acetoin; Cadmium; Crotonobetaine; ARSENOBETAINE C5H11AsO2; L-Methionine; Proline betaine; Decanoate (n-C10:0); L-Ascorbate; Galactitol; 2(alpha-D-Mannosyl)-D-glycerate; Butanesulfonate; Choline; D-Carnitine; (enterobacterial common antigen)x4 core oligosaccharide lipid A; Generic ferrioxamine-Fe-III; Hexanoate (n-C6:0); Core oligosaccharide lipid A; KDO(2)-lipid (A); Octanoate (n-C8:0); Tungstate; Fecosterol; Salmochelin-S4; 1' Phosphoethanolamin lipidIVa; Chromate; Starch n=1200 repeat units (300 repeat units amylose, 900 repeat units amylopectin, corresponds to potatoe starch); 1-Phosphatidyl-D-myo-inositol (1-(9Z)-octadecenoyl,2-hexadecanoyl, 18:1(9Z)/16:0); Phosphatidylethanolamine (18:0/18:1(9Z)); Phosphatidylethanolamine (18:1(9Z)/18:2(9Z,12Z)); Phosphatidylglycerol (1-(11Z)-octadecenoyl,2-hexadecanoyl, 18:1(11Z)/16:0); Phosphatidylglycerol (1-(9Z)-octadecenoyl,2-hexadecanoyl, 18:1(9Z)/16:0); Phosphatidylglycerophosphate (1-(9Z)-octadecenoyl,2-hexadecanoyl, 18:1(9Z)/16:0); Arbutin; Ferrichrome C24H38FeN9O11; Oxidized glutathione; Tetradecenoate (n-C14:1); 4-Amino-4-deoxy-L-arabinose modified core oligosaccharide lipid A; Episterol; Co2+; Phosphatidylethanolamine (18:0/18:3(5Z,9Z,12Z)); Phosphatidylethanolamine (18:0/18:4(5Z,9Z,12Z,15Z)); Phosphatidylethanolamine (18:1(11Z)/18:1(9Z)); Phosphatidylethanolamine (18:1(11Z)/18:4(5Z,9Z,12Z,15Z)); Phosphatidylethanolamine (18:2(9Z,12Z)/18:3(5Z,9Z,12Z)); Lanosterol; Chitobiose; 1-Phosphatidyl-D-myo-inositol (1-(11Z)-octadecenoyl,2-hexadecanoyl, 18:1(11Z)/16:0); Phosphatidylethanolamine (18:1(9Z)/18:3(5Z,9Z,12Z)); Phosphatidylserine (ditetradec-7-enoyl, n-C14:1); Phosphatidylserine (dihexadec-9-enoyl, n-C16:1); Phosphatidylethanolamine (dihexadecanoyl, n-C16:0); Phosphatidylethanolamine (dihexadec-9enoyl, n-C16:1); Phosphatidylglycerol (didodecanoyl, n-C12:0); Phosphatidylglycerol (ditetradecanoyl, n-C14:0); Phosphatidylglycerol (dioctadec-11-enoyl, n-C18:1); Phosphatidylglycerophosphate (dihexadec-9-enoyl, n-C16:1); Phosphatidylglycerophosphate (dioctadecanoyl, n-C18:0); 1,2-dihexadec-9-enoyl-sn-glycerol 3-phosphate.

Boundary reactions, extracellular space, both ways: Phosphatidylethanolamine (ditetradec-7-enoyl, n-C14:1); Phosphatidylglycerol (dihexadec-9-enoyl, n-C16:1); Phosphatidylglycerophosphate (dihexadecanoyl, n-C16:0); Phosphatidylglycerophosphate (dioctadec-11-enoyl, n-C18:1); 1,2-ditetradecanoyl-sn-glycerol 3-phosphate; 1,2-dihexadecanoyl-sn-glycerol 3-phosphate; Periplasmic lipid A binding protein; 1' Phosphoethanolamin lipidIVa; Phosphatidylethanolamine (ditetradecanoyl, n-C14:0); Phosphatidylglycerol (dihexadecanoyl, n-C16:0); Phosphatidylglycerophosphate (didodecanoyl, n-C12:0); Phosphatidylglycerophosphate (ditetradec-7-enoyl, n-C14:1); Phosphatidylserine (ditetradecanoyl, n-C14:0); 1,2-didodecanoyl-sn-glycerol 3-phosphate; Phosphatidylserine (dioctadecanoyl, n-C18:0); 1,2-dioctadecanoyl-sn-glycerol 3-phosphate; 1,2-dioctadec-11-enoyl-sn-glycerol 3-phosphate; Phosphatidylserine (dioctadec-11-enoyl, n-C18:1); Phosphatidylethanolamine (didodecanoyl, n-C12:0); Phosphatidylethanolamine (dioctadecanoyl, n-C18:0); Phosphatidylethanolamine (dioctadec-11-enoyl, n-C18:1); Phosphatidylglycerol (ditetradec-7-enoyl, n-C14:1); Phosphatidylglycerol (dioctadecanoyl, n-C18:0); Phosphatidylglycerophosphate (ditetradecanoyl, n-C14:0); 1,2-ditetradec-7-enoyl-sn-glycerol 3-phosphate; Phosphatidylserine (didodecanoyl, n-C12:0); Heptosyl-glucosyl-heptosyl-heptosyl-kdo2-lipidA; 4 Hydroxy 3 Nitro Phenylacetaldehyde; Phosphatidylserine (dihexadecanoyl, n-C16:0); Heptosyl-glucosyl-heptosyl-heptosyl-kdo2-lipidA (glucosediamine); Adenosine 3',5'-bisphosphate; L-Histidine.

Boundary reactions, extracellular, both ways: protein; Phosphatidyl 1D myo inositol.